Purine metabolism in an organism or community that the file does not name
Subsystem of model_Cparapsilosis_Clean (Jeong-Ih-Shin/polymicrobial-otitis-gem), a genome-scale metabolic model of an organism or community that the file does not name. It holds 78 reactions and 61 genes.

1. ATP + H2O => ADP + Orthophosphate (R00086__mito), EC 3.6.1.3
   C00002_ATP + C00001 => C00008_ADP + C00009_Orthophosphate  (mitochondria)
   Genes: CPAR2_108630 or CPAR2_407520 or CPAR2_105800 or CPAR2_302040 or CPAR2_213120

2. ATP + AMP <=> 2 ADP (R00127__mito), EC 2.7.4.3
   C00002_ATP + C00020_AMP <=> 2 C00008_ADP  (mitochondria)
   Genes: CPAR2_109720 or CPAR2_602110

3. ATP + H2O => AMP + Diphosphate (R00087__mito), EC 3.6.1.9
   C00002_ATP + C00001 => C00013_Diphosphate + C00020_AMP  (mitochondria)
   Genes: CPAR2_703280 or CPAR2_501500 or CPAR2_303020

4. ATP + 1-(5-Phospho-D-ribosyl)-5-amino-4-imidazolecarboxylate + L-Aspartate => ADP + Orthophosphate + 1-(5'-Phosphoribosyl)-5-amino-4-(N-succinocarboxamide)-imidazole (R04591__cyto), EC 6.3.2.6
   C00049_L-Aspartate + C00002_ATP + C04751_1-(5-Phospho-D-ribosyl)-5-amino-4-imidazolecarboxylate => C00008_ADP + C04823_1-(5'-Phosphoribosyl)-5-amino-4-(N-succinocarboxamide)-imidazole + C00009_Orthophosphate  (cytoplasmic)
   Genes: CPAR2_500190

5. Thioredoxin + ADP => dADP + Thioredoxin disulfide + H2O (R02017__cyto), EC 1.17.4.1
   C00008_ADP + C00342_Thioredoxin => C00206_dADP + C00001 + C00343_Thioredoxin disulfide  (cytoplasmic)
   Genes: CPAR2_204520 or CPAR2_211690 or CPAR2_212160

6. L-Glutamine + 5-Phospho-alpha-D-ribose 1-diphosphate + H2O <=> 5-Phosphoribosylamine + Diphosphate + L-Glutamate (R01072__cyto), EC 2.4.2.14
   C00064_L-Glutamine + C00001 + C00119_5-Phospho-alpha-D-ribose 1-diphosphate <=> C00025_L-Glutamate + C03090_5-Phosphoribosylamine + C00013_Diphosphate  (cytoplasmic)
   Genes: CPAR2_208260

7. 1-(5'-Phosphoribosyl)-5-amino-4-imidazolecarboxamide + Diphosphate <=> 5-Amino-4-imidazolecarboxyamide + 5-Phospho-alpha-D-ribose 1-diphosphate (R04378__cyto), EC 2.4.2.7
   C04677_1-(5'-Phosphoribosyl)-5-amino-4-imidazolecarboxamide + C00013_Diphosphate <=> C04051_5-Amino-4-imidazolecarboxyamide + C00119_5-Phospho-alpha-D-ribose 1-diphosphate  (cytoplasmic)
   Genes: CPAR2_214060

8. ATP + D-Ribose 5-phosphate <=> AMP + 5-Phospho-alpha-D-ribose 1-diphosphate (R01049__cyto), EC 2.7.6.1
   C00002_ATP + C00117_D-Ribose 5-phosphate <=> C00020_AMP + C00119_5-Phospho-alpha-D-ribose 1-diphosphate  (cytoplasmic)
   Genes: CPAR2_206340 or CPAR2_304260 or CPAR2_104910 or CPAR2_401280

9. ADP-ribose + H2O <=> AMP + D-Ribose 5-phosphate (R01054__cyto), EC 3.6.1.53, 3.6.1.21, 3.6.1.13
   C00301_ADP-ribose + C00001 <=> C00020_AMP + C00117_D-Ribose 5-phosphate  (cytoplasmic)
   Genes: CPAR2_808790

10. N6-(1,2-Dicarboxyethyl)-AMP <=> Fumarate + AMP (R01083__cyto), EC 4.3.2.2
   C03794_N6-(1,2-Dicarboxyethyl)-AMP <=> C00020_AMP + C00122_Fumarate  (cytoplasmic)
   Genes: CPAR2_204960

11. AMP + H2O => IMP + Ammonia (R00181__cyto), EC 3.5.4.6
   C00020_AMP + C00001 => C00014_Ammonia + C00130_IMP  (cytoplasmic)
   Genes: CPAR2_211870

12. ATP + Xanthosine 5'-phosphate + Ammonia => AMP + Diphosphate + GMP (R01230__cyto), EC 6.3.5.2
   C00014_Ammonia + C00655_Xanthosine 5'-phosphate + C00002_ATP => C00020_AMP + C00144_GMP + C00013_Diphosphate  (cytoplasmic)
   Genes: CPAR2_803560

13. P1,P3-Bis(5'-adenosyl) triphosphate + H2O <=> ADP + AMP (R00187__cyto), EC 3.6.1.29
   C06197_P1,P3-Bis(5'-adenosyl) triphosphate + C00001 <=> C00008_ADP + C00020_AMP  (cytoplasmic)
   Genes: CPAR2_404830

14. ATP + GMP <=> ADP + GDP (R00332__cyto), EC 2.7.4.8
   C00002_ATP + C00144_GMP <=> C00008_ADP + C00035_GDP  (cytoplasmic)
   Genes: CPAR2_303080

15. ADP + ATP <=> Orthophosphate + P1,P4-Bis(5'-adenosyl)tetraphosphate (R00126__cyto), EC 2.7.7.53
   C00008_ADP + C00002_ATP <=> C00009_Orthophosphate + C01260_P1,P4-Bis(5'-adenosyl)tetraphosphate  (cytoplasmic)
   Genes: CPAR2_600800

16. Deoxyinosine + Orthophosphate <=> Hypoxanthine + 2-Deoxy-D-ribose 1-phosphate (R02748__cyto), EC 2.4.2.1, 2.4.2.4
   C00009_Orthophosphate + C05512_Deoxyinosine <=> C00672_2-Deoxy-D-ribose 1-phosphate + C00262_Hypoxanthine  (cytoplasmic)
   Genes: CPAR2_103240

17. Inosine + Orthophosphate <=> Hypoxanthine + alpha-D-Ribose 1-phosphate (R01863__cyto), EC 2.4.2.1, 2.4.2.15
   C00294_Inosine + C00009_Orthophosphate <=> C00620_alpha-D-Ribose 1-phosphate + C00262_Hypoxanthine  (cytoplasmic)
   Genes: CPAR2_103240

18. Hypoxanthine + 5-Phospho-alpha-D-ribose 1-diphosphate => IMP + Diphosphate (R01132__cyto), EC 2.4.2.8
   C00262_Hypoxanthine + C00119_5-Phospho-alpha-D-ribose 1-diphosphate => C00130_IMP + C00013_Diphosphate  (cytoplasmic)
   Genes: CPAR2_212270

19. GTP + IMP + L-Aspartate => GDP + Orthophosphate + N6-(1,2-Dicarboxyethyl)-AMP (R01135__cyto), EC 6.3.4.4
   C00049_L-Aspartate + C00044_GTP + C00130_IMP => C03794_N6-(1,2-Dicarboxyethyl)-AMP + C00035_GDP + C00009_Orthophosphate  (cytoplasmic)
   Genes: CPAR2_803640

20. Xanthosine + Orthophosphate <=> Xanthine + alpha-D-Ribose 1-phosphate (R02297__cyto), EC 2.4.2.1
   C01762_Xanthosine + C00009_Orthophosphate <=> C00620_alpha-D-Ribose 1-phosphate + C00385_Xanthine  (cytoplasmic)
   Genes: CPAR2_103240

21. Xanthosine 5'-phosphate + Diphosphate => Xanthine + 5-Phospho-alpha-D-ribose 1-diphosphate (R02142__cyto), EC 2.4.2.8, 2.4.2.22
   C00385_Xanthine + C00119_5-Phospho-alpha-D-ribose 1-diphosphate => C00655_Xanthosine 5'-phosphate + C00013_Diphosphate  (cytoplasmic)
   Genes: CPAR2_212270

22. ATP + Xanthosine 5'-phosphate + L-Glutamine + H2O => AMP + Diphosphate + GMP + L-Glutamate (R01231__cyto), EC 6.3.5.2
   C00655_Xanthosine 5'-phosphate + C00002_ATP + C00064_L-Glutamine + C00001 => C00020_AMP + C00025_L-Glutamate + C00144_GMP + C00013_Diphosphate  (cytoplasmic)
   Genes: CPAR2_803560

23. ATP + AMP <=> 2 ADP (R00127__cyto), EC 2.7.4.3
   C00020_AMP + C00002_ATP <=> 2 C00008_ADP  (cytoplasmic)
   Genes: CPAR2_602110 or CPAR2_109720

24. ATP + dIDP <=> ADP + dITP (R03530__cyto), EC 2.7.4.6
   C00002_ATP + C01344_dIDP <=> C01345_dITP + C00008_ADP  (cytoplasmic)
   Genes: CPAR2_101390

25. ADP + H2O => AMP + Orthophosphate (R00122__cyto), EC 3.6.1.5
   C00008_ADP + C00001 => C00020_AMP + C00009_Orthophosphate  (cytoplasmic)
   Genes: CPAR2_401910 or CPAR2_405430

26. Deoxyadenosine + Orthophosphate <=> Adenine + 2-Deoxy-D-ribose 1-phosphate (R02557__cyto), EC 2.4.2.1
   C00559_Deoxyadenosine + C00009_Orthophosphate <=> C00672_2-Deoxy-D-ribose 1-phosphate + C00147_Adenine  (cytoplasmic)
   Genes: CPAR2_103240

27. Adenine + 5-Phospho-alpha-D-ribose 1-diphosphate => AMP + Diphosphate (R00190__cyto), EC 2.4.2.7, 2.4.2.8
   C00147_Adenine + C00119_5-Phospho-alpha-D-ribose 1-diphosphate => C00020_AMP + C00013_Diphosphate  (cytoplasmic)
   Genes: CPAR2_212270 or CPAR2_214060

28. Adenine + H2O => Hypoxanthine + Ammonia (R01244__cyto), EC 1.1.1.66
   C00147_Adenine + C00001 => C00014_Ammonia + C00262_Hypoxanthine  (cytoplasmic)

29. Adenosine + Orthophosphate <=> Adenine + alpha-D-Ribose 1-phosphate (R01561__cyto), EC 2.4.2.1
   C00009_Orthophosphate + C00212_Adenosine <=> C00620_alpha-D-Ribose 1-phosphate + C00147_Adenine  (cytoplasmic)
   Genes: CPAR2_103240

30. alpha-D-Ribose 1-phosphate <=> D-Ribose 5-phosphate (R01057__cyto), EC 5.4.2.7, 5.4.2.2
   C00620_alpha-D-Ribose 1-phosphate <=> C00117_D-Ribose 5-phosphate  (cytoplasmic)
   Genes: CPAR2_807930 or CPAR2_800220

31. Guanosine + Orthophosphate <=> Guanine + alpha-D-Ribose 1-phosphate (R02147__cyto), EC 2.4.2.1, 2.4.2.15
   C00387_Guanosine + C00009_Orthophosphate <=> C00620_alpha-D-Ribose 1-phosphate + C00242_Guanine  (cytoplasmic)
   Genes: CPAR2_103240

32. Guanine + H2O => Xanthine + Ammonia (R01676__cyto), EC 3.5.4.3
   C00242_Guanine + C00001 => C00014_Ammonia + C00385_Xanthine  (cytoplasmic)
   Genes: CPAR2_301460

33. Guanine + 5-Phospho-alpha-D-ribose 1-diphosphate => GMP + Diphosphate (R01229__cyto), EC 2.4.2.7, 2.4.2.8, 2.4.2.22
   C00242_Guanine + C00119_5-Phospho-alpha-D-ribose 1-diphosphate => C00144_GMP + C00013_Diphosphate  (cytoplasmic)
   Genes: CPAR2_212270 or CPAR2_214060

34. ATP + dAMP <=> ADP + dADP (R01547__cyto), EC 2.7.4.3, 2.7.4.11
   C00360_dAMP + C00002_ATP <=> C00008_ADP + C00206_dADP  (cytoplasmic)
   Genes: CPAR2_109720 or CPAR2_602110

35. ATP + dGMP <=> ADP + dGDP (R02090__cyto), EC 2.7.4.8, 2.7.4.12
   C00002_ATP + C00362_dGMP <=> C00008_ADP + C00361_dGDP  (cytoplasmic)
   Genes: CPAR2_303080

36. ADP + Phosphoenolpyruvate => ATP + Pyruvate (R00200__cyto), EC 2.7.1.40
   C00008_ADP + C00074_Phosphoenolpyruvate => C00002_ATP + C00022_Pyruvate  (cytoplasmic)
   Genes: CPAR2_209240

37. ATP + 2-(Formamido)-N1-(5'-phosphoribosyl)acetamidine => ADP + Orthophosphate + Aminoimidazole ribotide (R04208__cyto), EC 6.3.3.1
   C04640_2-(Formamido)-N1-(5'-phosphoribosyl)acetamidine + C00002_ATP => C03373_Aminoimidazole ribotide + C00008_ADP + C00009_Orthophosphate  (cytoplasmic)
   Genes: CPAR2_208400

38. Aminoimidazole ribotide + CO2 <=> 1-(5-Phospho-D-ribosyl)-5-amino-4-imidazolecarboxylate (R04209__cyto), EC 4.1.1.21
   C03373_Aminoimidazole ribotide + C00011 <=> C04751_1-(5-Phospho-D-ribosyl)-5-amino-4-imidazolecarboxylate  (cytoplasmic)
   Genes: CPAR2_805940

39. ATP + 5-Phosphoribosylamine + Glycine => ADP + Orthophosphate + 5'-Phosphoribosylglycinamide (R04144__cyto), EC 6.3.4.13
   C00037_Glycine + C00002_ATP + C03090_5-Phosphoribosylamine => C00008_ADP + C03838_5'-Phosphoribosylglycinamide + C00009_Orthophosphate  (cytoplasmic)
   Genes: CPAR2_208400

40. 10-Formyltetrahydrofolate + 5'-Phosphoribosylglycinamide <=> Tetrahydrofolate + 5'-Phosphoribosyl-N-formylglycinamide (R04325__cyto), EC 2.1.2.2
   C03838_5'-Phosphoribosylglycinamide + C00234_10-Formyltetrahydrofolate <=> C00101_Tetrahydrofolate + C04376_5'-Phosphoribosyl-N-formylglycinamide  (cytoplasmic)
   Genes: CPAR2_211620

41. 10-Formyltetrahydrofolate + 1-(5'-Phosphoribosyl)-5-amino-4-imidazolecarboxamide <=> Tetrahydrofolate + 1-(5'-Phosphoribosyl)-5-formamido-4-imidazolecarboxamide (R04560__cyto), EC 2.1.2.3
   C00234_10-Formyltetrahydrofolate + C04677_1-(5'-Phosphoribosyl)-5-amino-4-imidazolecarboxamide <=> C00101_Tetrahydrofolate + C04734_1-(5'-Phosphoribosyl)-5-formamido-4-imidazolecarboxamide  (cytoplasmic)
   Genes: CPAR2_202250

42. IMP + H2O <=> 1-(5'-Phosphoribosyl)-5-formamido-4-imidazolecarboxamide (R01127__cyto), EC 3.5.4.10
   C00130_IMP + C00001 <=> C04734_1-(5'-Phosphoribosyl)-5-formamido-4-imidazolecarboxamide  (cytoplasmic)
   Genes: CPAR2_202250

43. ATP + 5'-Phosphoribosyl-N-formylglycinamide + L-Glutamine + H2O => ADP + Orthophosphate + 2-(Formamido)-N1-(5'-phosphoribosyl)acetamidine + L-Glutamate (R04463__cyto), EC 6.3.5.3
   C00002_ATP + C00064_L-Glutamine + C04376_5'-Phosphoribosyl-N-formylglycinamide + C00001 => C00008_ADP + C04640_2-(Formamido)-N1-(5'-phosphoribosyl)acetamidine + C00009_Orthophosphate + C00025_L-Glutamate  (cytoplasmic)
   Genes: CPAR2_204070

44. ATP + H2O => ADP + Orthophosphate (R00086__cyto), EC 3.6.1.8, 3.6.1.3, 3.6.1.5, 3.6.1.15
   C00002_ATP + C00001 => C00008_ADP + C00009_Orthophosphate  (cytoplasmic)
   Genes: CPAR2_108630 or CPAR2_405430 or CPAR2_213120 or CPAR2_213120 or CPAR2_401910 or CPAR2_302040 or CPAR2_407520 or CPAR2_405300 or CPAR2_105800

45. ATP + dGDP => ADP + dGTP (R01857__cyto), EC 2.7.4.6
   C00002_ATP + C00361_dGDP => C00286_dGTP + C00008_ADP  (cytoplasmic)
   Genes: CPAR2_101390

46. H2O + dGTP => Diphosphate + dGMP (R01855__cyto)
   C00286_dGTP + C00001 => C00362_dGMP + C00013_Diphosphate  (cytoplasmic)

47. dGMP + H2O => Deoxyguanosine + Orthophosphate (R01968__cyto), EC 3.1.3.89, 3.1.3.5
   C00362_dGMP + C00001 => C00009_Orthophosphate + C00330_Deoxyguanosine  (cytoplasmic)
   Genes: CPAR2_802580

48. dGTP + Pyruvate => dGDP + Phosphoenolpyruvate (R01858__cyto), EC 2.7.1.40
   C00286_dGTP + C00022_Pyruvate => C00074_Phosphoenolpyruvate + C00361_dGDP  (cytoplasmic)
   Genes: CPAR2_209240

49. GDP + Phosphoenolpyruvate => GTP + Pyruvate (R00430__cyto), EC 1.1.1.270
   C00074_Phosphoenolpyruvate + C00035_GDP => C00044_GTP + C00022_Pyruvate  (cytoplasmic)
   Genes: CPAR2_801560

50. dATP + Pyruvate => dADP + Phosphoenolpyruvate (R01138__cyto), EC 2.7.1.40
   C00022_Pyruvate + C00131_dATP => C00074_Phosphoenolpyruvate + C00206_dADP  (cytoplasmic)
   Genes: CPAR2_209240

51. ATP + dADP => ADP + dATP (R01137__cyto), EC 2.7.4.6
   C00002_ATP + C00206_dADP => C00008_ADP + C00131_dATP  (cytoplasmic)
   Genes: CPAR2_101390

52. H2O + GTP => Orthophosphate + GDP (R00335__cyto)
   C00044_GTP + C00001 => C00009_Orthophosphate + C00035_GDP  (cytoplasmic)

53. GDP + H2O => GMP + Orthophosphate (R00328__cyto), EC 3.6.1.6, 3.6.1.5
   C00035_GDP + C00001 => C00009_Orthophosphate + C00144_GMP  (cytoplasmic)
   Genes: CPAR2_405430 or CPAR2_401910

54. ATP + GDP => ADP + GTP (R00330__cyto), EC 2.7.4.6
   C00002_ATP + C00035_GDP => C00008_ADP + C00044_GTP  (cytoplasmic)
   Genes: CPAR2_101390

55. GTP => 3',5'-Cyclic GMP + Diphosphate (R00434__cyto), EC 4.6.1.2, 4.6.1.1
   C00044_GTP => C00942_3',5'-Cyclic GMP + C00013_Diphosphate  (cytoplasmic)
   Genes: CPAR2_803170 or CPAR2_704300 or CPAR2_203470

56. 3',5'-Cyclic GMP + H2O => GMP (R01234__cyto), EC 3.1.4.17, 3.1.4.35
   C00942_3',5'-Cyclic GMP + C00001 => C00144_GMP  (cytoplasmic)
   Genes: CPAR2_100370

57. GDP + Thioredoxin => dGDP + Thioredoxin disulfide + H2O (R02019__cyto), EC 1.17.4.1
   C00342_Thioredoxin + C00035_GDP => C00361_dGDP + C00001 + C00343_Thioredoxin disulfide  (cytoplasmic)
   Genes: CPAR2_211690 or CPAR2_204520 or CPAR2_212160

58. Urate + Oxygen + H2O => 5-Hydroxyisourate + Hydrogen peroxide (R02106__cyto), EC 1.7.3.3
   C00366_Urate + C00007_Oxygen + C00001 => C00027_Hydrogen peroxide + C11821_5-Hydroxyisourate  (cytoplasmic)
   Genes: CPAR2_213600

59. Guanosine 3'-diphosphate 5'-triphosphate + H2O => Guanosine 3',5'-bis(diphosphate) + Orthophosphate (R03409__cyto), EC 3.6.1.40
   C04494_Guanosine 3'-diphosphate 5'-triphosphate + C00001 => C01228_Guanosine 3',5'-bis(diphosphate) + C00009_Orthophosphate  (cytoplasmic)

60. 3',5'-Cyclic AMP + H2O => AMP (R00191__cyto), EC 3.1.4.17, 3.1.4.53
   C00575_3',5'-Cyclic AMP + C00001 => C00020_AMP  (cytoplasmic)
   Genes: CPAR2_100370

61. ITP + H2O => IDP + Orthophosphate (R00719__cyto), EC 3.6.1.5
   C00081_ITP + C00001 => C00104_IDP + C00009_Orthophosphate  (cytoplasmic)
   Genes: CPAR2_405430 or CPAR2_401910

62. IDP + H2O => IMP + Orthophosphate (R00961__cyto), EC 3.6.1.6, 3.6.1.5, 3.6.1.64
   C00104_IDP + C00001 => C00009_Orthophosphate + C00130_IMP  (cytoplasmic)
   Genes: CPAR2_401910 or CPAR2_405430

63. IMP + NAD+ + H2O <=> Xanthosine 5'-phosphate + NADH + H+ (R01130__cyto), EC 1.1.1.205
   C00003_NAD+ + C00130_IMP + C00001 <=> C00655_Xanthosine 5'-phosphate + C00004_NADH + C00080_H+  (cytoplasmic)
   Genes: CPAR2_104580 or CPAR2_701040

64. IMP + H2O => Inosine + Orthophosphate (R01126__cyto), EC 3.1.3.99, 3.1.3.5
   C00130_IMP + C00001 => C00294_Inosine + C00009_Orthophosphate  (cytoplasmic)
   Genes: CPAR2_109450

65. ATP + IDP => ADP + ITP (R00722__cyto), EC 2.7.4.6
   C00104_IDP + C00002_ATP => C00008_ADP + C00081_ITP  (cytoplasmic)
   Genes: CPAR2_101390

66. ATP + H2O => AMP + Diphosphate (R00087__cyto), EC 3.6.1.9, 3.6.1.8
   C00002_ATP + C00001 => C00020_AMP + C00013_Diphosphate  (cytoplasmic)
   Genes: CPAR2_501500 or CPAR2_303020 or CPAR2_703280

67. dAMP + H2O => Deoxyadenosine + Orthophosphate (R02088__cyto), EC 3.1.3.89, 3.1.3.5
   C00360_dAMP + C00001 => C00559_Deoxyadenosine + C00009_Orthophosphate  (cytoplasmic)
   Genes: CPAR2_802580

68. P1,P4-Bis(5'-adenosyl)tetraphosphate + H2O => 2 ADP (R00125__cyto), EC 3.6.1.41
   C01260_P1,P4-Bis(5'-adenosyl)tetraphosphate + C00001 => 2 C00008_ADP  (cytoplasmic)
   Genes: CPAR2_703720

69. dITP + H2O => 2'-Deoxyinosine 5'-phosphate + Diphosphate (R03531__cyto), EC 3.6.1.66
   C01345_dITP + C00001 => C06196_2'-Deoxyinosine 5'-phosphate + C00013_Diphosphate  (cytoplasmic)

70. Allantoate + H2O => (S)-Ureidoglycolate + Urea (R02422__cyto), EC 3.5.3.4
   C00499_Allantoate + C00001 => C00086_Urea + C00603_(S)-Ureidoglycolate  (cytoplasmic)
   Genes: CPAR2_213150

71. (S)-Ureidoglycolate <=> Glyoxylate + Urea (R00776__cyto), EC 4.3.2.3
   C00603_(S)-Ureidoglycolate <=> C00086_Urea + C00048_Glyoxylate  (cytoplasmic)
   Genes: CPAR2_401690

72. (S)-Allantoin + H2O => Allantoate (R02425__cyto), EC 3.5.2.5
   C02350_(S)-Allantoin + C00001 => C00499_Allantoate  (cytoplasmic)
   Genes: CPAR2_503590 or CPAR2_504110

73. ATP => 3',5'-Cyclic AMP + Diphosphate (R00089__cyto), EC 4.6.1.1
   C00002_ATP => C00575_3',5'-Cyclic AMP + C00013_Diphosphate  (cytoplasmic)
   Genes: CPAR2_803170 or CPAR2_704300 or CPAR2_203470

74. ATP + Sulfate => Diphosphate + Adenylyl sulfate (R00529__cyto), EC 2.7.7.4
   C00059_Sulfate + C00002_ATP => C00224_Adenylyl sulfate + C00013_Diphosphate  (cytoplasmic)
   Genes: CPAR2_203530

75. Adenylyl sulfate + ATP <=> Sulfate + P1,P4-Bis(5'-adenosyl)tetraphosphate (R01618__cyto), EC 2.7.7.53
   C00002_ATP + C00224_Adenylyl sulfate <=> C00059_Sulfate + C01260_P1,P4-Bis(5'-adenosyl)tetraphosphate  (cytoplasmic)
   Genes: CPAR2_600800

76. ATP + Adenylyl sulfate => ADP + 3'-Phosphoadenylyl sulfate (R00509__cyto), EC 2.7.1.25
   C00002_ATP + C00224_Adenylyl sulfate => C00008_ADP + C00053_3'-Phosphoadenylyl sulfate  (cytoplasmic)
   Genes: CPAR2_304080

77. ATP + Adenosine => ADP + AMP (R00185__cyto), EC 2.7.1.74, 2.7.1.20
   C00002_ATP + C00212_Adenosine => C00008_ADP + C00020_AMP  (cytoplasmic)
   Genes: CPAR2_600250

78. 1-(5'-Phosphoribosyl)-5-amino-4-(N-succinocarboxamide)-imidazole <=> Fumarate + 1-(5'-Phosphoribosyl)-5-amino-4-imidazolecarboxamide (R04559__cyto), EC 4.3.2.2
   C04823_1-(5'-Phosphoribosyl)-5-amino-4-(N-succinocarboxamide)-imidazole <=> C00122_Fumarate + C04677_1-(5'-Phosphoribosyl)-5-amino-4-imidazolecarboxamide  (cytoplasmic)
   Genes: CPAR2_204960